Aromatic Compound degradation in an organism or community that the file does not name
Subsystem of JX_bin_27_pep (JianfengLiu1/Biohydrogen_GEMs_iMeta), a genome-scale metabolic model of an organism or community that the file does not name. It holds 6 reactions and 1 gene.
The model file names no subsystems; reactions are grouped by the subsystem or pathway that their identifiers have in BiGG, VMH, KEGG or MetaCyc, so a group may be only a fragment of its pathway.

reaction | equation | compartment | EC | gene rule | PMID
Benzoate CoA ligase | ATP + Benzoate + CoA + 4 H+ -> AMP + Benzoyl-CoA + Diphosphate | cytosol | 6.2.1.25 | JX_bin_27_GM000829 | -
Benzoylsuccinyl-CoA thiolase | CoA + 4 H+ + O-Succinylbenzoyl-CoA <-> Benzoyl-CoA + Succinyl-CoA | cytosol | - | - | -
Succinyl:4-hydroxybenzoate CoA transferase | 4-Hydroxybenzoate + Succinyl-CoA <-> 4 hydroxybenoyl CoA + Succinate | cytosol | - | - | -
4-hydroxybenzoylCoA reducatse | Ferredoxin (reduced form 4:2) + 4 hydroxybenoyl CoA + 6 H+ -> Ferredoxin (oxidized form 4:2) + Benzoyl-CoA + H2O | cytosol | - | - | -
4-hydroxybenzaldehyde dehydrogenase | 4-Hydroxybenzaldehyde + H2O + NAD+ -> 4-Hydroxybenzoate + 2 H+ + NADH | cytosol | 1.2.1.28, 1.2.1.64 | - | -
4-hydroxybenzoate--coenzyme A ligase | 4-Hydroxybenzoate + ATP + CoA -> 4 hydroxybenoyl CoA + AMP + Diphosphate | cytosol | 6.2.1.27 | JX_bin_27_GM000829 | -